One subsystem of Lactobacillus plantarum strain CLP0611 (Tjmoutinho/Lactobacillus), a genome-scale metabolic model of Lactiplantibacillus plantarum: 7 reactions and 8 genes.
The model file names no subsystems; reactions are grouped by the subsystem or pathway that their identifiers have in BiGG, VMH, KEGG or MetaCyc, so a group may be only a fragment of its pathway.

1. L-Tyrosine:2-oxoglutarate aminotransferase, EC 2.6.1.1, 2.6.1.5, 2.6.1.57
   2-Oxoglutarate + L-Tyrosine <=> L-Glutamate + p-hydroxyphenylpyruvate  (cytosol)
   Genes: (1590_._386_._peg_._1047 or 1590_._386_._peg_._1141 or 1590_._386_._peg_._1143 or 1590_._386_._peg_._1415 or 1590_._386_._peg_._2304 or 1590_._386_._peg_._2305 or 1590_._386_._peg_._701) or 1590_._386_._peg_._2200

2. rxn03397_c, EC 2.1.1.201
   S-Adenosyl-L-methionine + 2-Octaprenyl-6-methoxy-1,4-benzoquinone => S-Adenosyl-homocysteine + H+ + 2-Octaprenyl-3-methyl-6-methoxy-1,4-benzoquinone  (cytosol)

3. 2-Octaprenyl-3-methyl-6-methoxy-1,4-benzoquinone ,NADPH2:oxygen oxidoreductase, EC 1.14.13.-
   NADPH + O2 + H+ + 2-Octaprenyl-3-methyl-6-methoxy-1,4-benzoquinone => H2O + NADP + 2-Octaprenyl-3-methyl-5-hydroxy-6-methoxy-1,4-benzoquinone  (cytosol)

4. 3-demethylubiquinone-9 3-o-methyltransferase, EC 2.1.1.64
   S-Adenosyl-L-methionine + 2-Octaprenyl-3-methyl-5-hydroxy-6-methoxy-1,4-benzoquinone => S-Adenosyl-homocysteine + H+ + Ubiquinone-8  (cytosol)

5. all-trans-octaprenyl-diphosphate:4-hydroxybenzoate 3-octaprenyltransferase, EC 2.5.1.-, 2.5.1.39
   4-Hydroxybenzoate + Farnesylfarnesylgeraniol => PPi + H+ + 3-Octaprenyl-4-hydroxybenzoate  (cytosol)

6. 3-octaprenyl-4-hydroxybenzoate carboxy-lyase, EC 4.1.1.-
   H+ + 3-Octaprenyl-4-hydroxybenzoate => CO2 + 2-Octaprenylphenol  (cytosol)

7. S-adenosyl-L-methionine:3-(all-trans-octaprenyl)benzene-1,2-diol 2-O-methyltransferase, EC 2.1.1.222
   S-Adenosyl-L-methionine + 2-Octaprenyl-6-hydroxyphenol => S-Adenosyl-homocysteine + H+ + 2-Octaprenyl-6-methoxyphenol  (cytosol)

Genes: 1590_._386_._peg_._1047, 1590_._386_._peg_._1141, 1590_._386_._peg_._1143, 1590_._386_._peg_._1415, 1590_._386_._peg_._2304, 1590_._386_._peg_._2305, 1590_._386_._peg_._701, 1590_._386_._peg_._2200

Subsystem: Ubiquinone and other terpenoid-quinone biosynthesis